Leifsonia xyli subsp. xyli str. CTCB07 SEED model (ModelSEED/ProjectNotebooks): MLST
Organism: Leifsonia xyli subsp. xyli str. CTCB07
4 reactions and 3 genes.

1. Acetyl-CoA:orthophosphate acetyltransferase, EC 2.3.1.8
   Phosphate + Acetyl-CoA + H+ ⇌ CoA + Acetylphosphate  (cytosol)
   Genes: peg.1384

2. ATP:(d)GMP phosphotransferase, EC 2.7.4.8
   ATP + dGMP ⇌ ADP + dGDP  (cytosol)
   Genes: peg.482

3. ATP:(d)GMP phosphotransferase, EC 2.7.4.8
   ATP + GMP ⇌ ADP + GDP  (cytosol)
   Genes: peg.482

4. D-Glyceraldehyde-3-phosphate ketol-isomerase, EC 5.3.1.1
   Glyceraldehyde3-phosphate ⇌ Glycerone-phosphate  (cytosol)
   Genes: peg.546

Genes: peg.1384, peg.482, peg.546